ROS detoxification in Acinetobacter junii SH205
Subsystem of AGORA 1.03 Acinetobacter junii SH205, a genome-scale metabolic model of Acinetobacter junii SH205. It holds 3 reactions and 6 genes.

1. Superoxide Dismutase, EC 1.15.1.1
   2 proton + 2 superoxide => Hydrogen peroxide + O2  (cytosol)
   Genes: 575587.3.peg.2106 or 575587.3.peg.381 or 575587.3.peg.652

2. hydrogen peroxide reductase (thioredoxin), EC 1.11.1.15, 1.11.1.16
   Hydrogen peroxide + Reduced thioredoxin => 2 Water + Oxidized thioredoxin  (cytosol)
   Genes: 575587.3.peg.2686

3. Hydrogen-Peroxide:Hydrogen-Peroxide Oxidoreductase Ec:1.11.1.6
   2 Hydrogen peroxide => 2 Water + O2  (cytosol)
   Genes: 575587.3.peg.2468 or 575587.3.peg.589

Genes: 575587.3.peg.2106, 575587.3.peg.381, 575587.3.peg.652, 575587.3.peg.2686, 575587.3.peg.2468, 575587.3.peg.589